Valine, leucine and isoleucine biosynthesis - Bacillus velezensis TrigoCor1448
KEGG pathway bamt00290
Organism: Bacillus velezensis TrigoCor1448 (Prokaryotes > Bacteria > Bacilli > Bacillus)
Projected from a reference pathway through KEGG orthologs, so not all of it need apply to this organism.
Class: Metabolism > Amino acid metabolism

Valine/isoleucine biosynthesis, pyruvate => valine / 2-oxobutanoate => isoleucine (module M00019, complete in this genome):
1) Pyruvate => (S)-2-Acetolactate. (S)-2-Acetolactate + CO2 <=> 2 Pyruvate (R00226, EC 2.2.1.6). Catalysed by acetolactate synthase I/II/III large subunit: AJ82_14320, AJ82_18740; acetolactate synthase I/III small subunit: AJ82_14315.
2) (S)-2-Acetolactate <=> 3-Hydroxy-3-methyl-2-oxobutanoic acid (R05071, EC 1.1.1.86). Catalysed by ketol-acid reductoisomerase: AJ82_14310.
3) 3-Hydroxy-3-methyl-2-oxobutanoic acid <=> (R)-2,3-Dihydroxy-3-methylbutanoate. (R)-2,3-Dihydroxy-3-methylbutanoate + NADP+ <=> 3-Hydroxy-3-methyl-2-oxobutanoic acid + NADPH + H+ (R04440, EC 1.1.1.86). Catalysed by ketol-acid reductoisomerase: AJ82_14310.
Alternative to steps 2-3: (S)-2-Acetolactate => (R)-2,3-Dihydroxy-3-methylbutanoate. (R)-2,3-Dihydroxy-3-methylbutanoate + NADP+ <=> (S)-2-Acetolactate + NADPH + H+ (R04439, EC 1.1.1.86). Catalysed by ketol-acid reductoisomerase: AJ82_14310.
4) (R)-2,3-Dihydroxy-3-methylbutanoate => 3-Methyl-2-oxobutanoic acid. (R)-2,3-Dihydroxy-3-methylbutanoate <=> 3-Methyl-2-oxobutanoic acid + H2O (R04441, EC 4.2.1.9). Catalysed by dihydroxy-acid dehydratase: AJ82_11350.
5) 3-Methyl-2-oxobutanoic acid => L-Valine. L-Valine + 2-Oxoglutarate <=> 3-Methyl-2-oxobutanoic acid + L-Glutamate (R01214, EC 2.6.1.42). Catalysed by branched-chain amino acid aminotransferase: AJ82_01515, AJ82_20175.
6) New starting compound: 2-Oxobutanoate => (S)-2-Aceto-2-hydroxybutanoate. Pyruvate + 2-Oxobutanoate <=> (S)-2-Aceto-2-hydroxybutanoate + CO2 (R08648, EC 2.2.1.6). Catalysed by acetolactate synthase I/II/III large subunit: AJ82_14320, AJ82_18740; acetolactate synthase I/III small subunit: AJ82_14315.
7) (S)-2-Aceto-2-hydroxybutanoate <=> (R)-3-Hydroxy-3-methyl-2-oxopentanoate (R05069, EC 1.1.1.86). Catalysed by ketol-acid reductoisomerase: AJ82_14310.
8) (R)-3-Hydroxy-3-methyl-2-oxopentanoate <=> (R)-2,3-Dihydroxy-3-methylpentanoate. (R)-2,3-Dihydroxy-3-methylpentanoate + NADP+ <=> (R)-3-Hydroxy-3-methyl-2-oxopentanoate + NADPH + H+ (R05068, EC 1.1.1.86). Catalysed by ketol-acid reductoisomerase: AJ82_14310.
9) (R)-2,3-Dihydroxy-3-methylpentanoate => (S)-3-Methyl-2-oxopentanoic acid. (R)-2,3-Dihydroxy-3-methylpentanoate <=> (S)-3-Methyl-2-oxopentanoic acid + H2O (R05070, EC 4.2.1.9). Catalysed by dihydroxy-acid dehydratase: AJ82_11350.
10) (S)-3-Methyl-2-oxopentanoic acid => L-Isoleucine. L-Isoleucine + 2-Oxoglutarate <=> (S)-3-Methyl-2-oxopentanoic acid + L-Glutamate (R02199, EC 2.6.1.42). Catalysed by branched-chain amino acid aminotransferase: AJ82_01515, AJ82_20175.

Leucine biosynthesis, 2-oxoisovalerate => 2-oxoisocaproate (module M00432, complete in this genome):
1) 3-Methyl-2-oxobutanoic acid + Acetyl-CoA => alpha-Isopropylmalate. alpha-Isopropylmalate + CoA <=> Acetyl-CoA + 3-Methyl-2-oxobutanoic acid + H2O (R01213, EC 2.3.3.13). Catalysed by 2-isopropylmalate synthase: AJ82_14305.
2) alpha-Isopropylmalate <=> (2R,3S)-3-Isopropylmalate. alpha-Isopropylmalate <=> 2-Isopropylmaleate + H2O (R03968, EC 4.2.1.33). Catalysed by 3-isopropylmalate/(R)-2-methylmalate dehydratase large subunit: AJ82_14295; 3-isopropylmalate/(R)-2-methylmalate dehydratase small subunit: AJ82_14290. Then: (2R,3S)-3-Isopropylmalate <=> 2-Isopropylmaleate + H2O (R04001, EC 4.2.1.33). Catalysed by 3-isopropylmalate/(R)-2-methylmalate dehydratase large subunit: AJ82_14295; 3-isopropylmalate/(R)-2-methylmalate dehydratase small subunit: AJ82_14290.
3) (2R,3S)-3-Isopropylmalate => 4-Methyl-2-oxopentanoate. (2R,3S)-3-Isopropylmalate + NAD+ <=> (2S)-2-Isopropyl-3-oxosuccinate + NADH + H+ (R04426, EC 1.1.1.85). Catalysed by 3-isopropylmalate dehydrogenase: AJ82_14300. Then: 4-Methyl-2-oxopentanoate + CO2 <=> (2S)-2-Isopropyl-3-oxosuccinate (R01652). Non-enzymatic.

Isoleucine biosynthesis, pyruvate => 2-oxobutanoate (module M00535, partly present):
1) Pyruvate => (R)-2-Methylmalate. Reaction R07399. No gene is listed for this step.
2) (R)-2-Methylmalate => 2-Methylmaleate. (R)-2-Methylmalate <=> 2-Methylmaleate + H2O (R03896, EC 4.2.1.35). Catalysed by 3-isopropylmalate/(R)-2-methylmalate dehydratase large subunit: AJ82_14295; 3-isopropylmalate/(R)-2-methylmalate dehydratase small subunit: AJ82_14290.
3) 2-Methylmaleate => D-erythro-3-Methylmalate. 2-Methylmaleate + H2O <=> D-erythro-3-Methylmalate (R03898, EC 4.2.1.35). Catalysed by 3-isopropylmalate/(R)-2-methylmalate dehydratase large subunit: AJ82_14295; 3-isopropylmalate/(R)-2-methylmalate dehydratase small subunit: AJ82_14290.
4) D-erythro-3-Methylmalate => 2-Oxobutanoate. 2-Oxobutanoate + CO2 + NADH + H+ <=> D-erythro-3-Methylmalate + NAD+ (R00994, EC 1.1.1.85). Catalysed by 3-isopropylmalate dehydrogenase: AJ82_14300.

Further reactions:
L-Threonine => 2-Oxobutanoate. L-Threonine <=> 2-Oxobutanoate + Ammonia (R00996, EC 4.3.1.19). Catalysed by threonine dehydratase: AJ82_11300.
3-Methyl-2-oxobutanoic acid => L-Valine. L-Valine + H2O + NAD+ <=> 3-Methyl-2-oxobutanoic acid + Ammonia + NADH + H+ (R01434, EC 1.4.1.9). Catalysed by leucine dehydrogenase: AJ82_12665.
(S)-3-Methyl-2-oxopentanoic acid => L-Isoleucine. L-Isoleucine + NAD+ + H2O <=> (S)-3-Methyl-2-oxopentanoic acid + Ammonia + NADH + H+ (R02196, EC 1.4.1.9). Catalysed by leucine dehydrogenase: AJ82_12665.
L-Leucine <=> 4-Methyl-2-oxopentanoate. L-Leucine + H2O + NAD+ <=> 4-Methyl-2-oxopentanoate + Ammonia + NADH + H+ (R01088, EC 1.4.1.9). Catalysed by leucine dehydrogenase: AJ82_12665.
L-Leucine <=> 4-Methyl-2-oxopentanoate. L-Leucine + 2-Oxoglutarate <=> 4-Methyl-2-oxopentanoate + L-Glutamate (R01090, EC 2.6.1.42). Catalysed by branched-chain amino acid aminotransferase: AJ82_01515, AJ82_20175.

Modules complete in this genome:
Valine/isoleucine biosynthesis, pyruvate => valine / 2-oxobutanoate => isoleucine (M00019)
Isoleucine biosynthesis, threonine => 2-oxobutanoate => isoleucine (M00570)
Leucine biosynthesis, 2-oxoisovalerate => 2-oxoisocaproate (M00432)
